One subsystem of output_orthofinder_from_IAI1 (PaulineGHG/aucomana), a genome-scale metabolic model of an organism or community that the file does not name: 12 reactions and 2 genes.

1. acetoacetyl-[acyl-carrier protein] reductase
   an acetoacetyl-[acp] + NADPH + H+ -> a (3R)-3-hydroxybutanoyl-[acp] + NADP+  (cytosol)
   Genes: EC042_1163

2. (3R)-3-hydroxybutanoyl-[acyl-carrier-protein] hydratase
   a (3R)-3-hydroxybutanoyl-[acp] -> H2O + a (2E)-but-2-enoyl-[acp]  (cytosol)
   Genes: EC042_1039

3. 3-hydroxyhexanoyl-[acyl-carrier protein] reductase
   a 3-oxohexanoyl-[acp] + NADPH + H+ -> a (3R)-3-hydroxyhexanoyl-[acp] + NADP+  (cytosol)
   Genes: EC042_1163

4. beta-hydroxydecanoyl thioester dehydrase
   a (3R)-3-hydroxyhexanoyl-[acp] -> a (2E)-hex-2-enoyl-[acp] + H2O  (cytosol)
   Genes: EC042_1039

5. 3-oxo-octanoyl-[acyl-carrier protein] reductase
   a 3-oxooctanoyl-[acp] + H+ + NADPH -> NADP+ + a (3R)-3-hydroxyoctanoyl-[acp]  (cytosol)
   Genes: EC042_1163

6. beta-hydroxydecanoyl thioester dehydrase
   a (3R)-3-hydroxyoctanoyl-[acp] -> a (2E)-oct-2-enoyl-[acp] + H2O  (cytosol)
   Genes: EC042_1039

7. 3-oxo-decanoyl-[acyl-carrier protein] reductase
   a 3-oxodecanoyl-[acp] + NADPH + H+ -> a (3R)-3-hydroxydecanoyl-[acp] + NADP+  (cytosol)
   Genes: EC042_1163

8. beta-hydroxydecanoyl thioester dehydrase
   a (3R)-3-hydroxydecanoyl-[acp] -> a (2E)-dec-2-enoyl-[acp] + H2O  (cytosol)
   Genes: EC042_1039

9. 3-oxo-dodecanoyl-[acyl-carrier protein] reductase
   a 3-oxododecanoyl-[acp] + NADPH + H+ -> a (3R)-3-hydroxydodecanoyl-[acp] + NADP+  (cytosol)
   Genes: EC042_1163

10. beta-hydroxydecanoyl thioester dehydrase
   a (3R)-3-hydroxydodecanoyl-[acp] -> a (2E)-dodec-2-enoyl-[acp] + H2O  (cytosol)
   Genes: EC042_1039

11. 3-oxo-meristoyl-[acyl-carrier protein] reductase
   a 3-oxotetradecanoyl-[acp] + NADPH + H+ -> NADP+ + a (3R)-3-hydroxytetradecanoyl-[acp]  (cytosol)
   Genes: EC042_1163

12. beta-hydroxydecanoyl thioester dehydrase
   a (3R)-3-hydroxytetradecanoyl-[acp] -> a (2E)-tetradec-2-enoyl-[acp] + H2O  (cytosol)
   Genes: EC042_1039

Genes: EC042_1039, EC042_1163

Subsystem: tetradecanoate biosynthesis (mitochondria)